ecoli (jotech/gapseq): pyruvate fermentation to ethanol I
Organism: an organism or community that the file does not name
22 reactions and 18 genes.

- Pyruvate + CoA → Acetyl-CoA + Formate in the cytosol. Acetyl-CoA:formate C-acetyltransferase (EC 2.3.1.54), encoded by NP_415344.1 or NP_415423.1 or NP_418386.1 or YP_026205.1.
- NAD + CoA + Acetaldehyde ⇌ H+ + NADH + Acetyl-CoA in the cytosol. acetaldehyde:NAD+ oxidoreductase (CoA-acetylating) (EC 1.2.1.10), encoded by NP_414885.1 or NP_415757.1 or NP_416950.1.
- NAD + Ethanol ⇌ H+ + NADH + Acetaldehyde in the cytosol. Ethanol:NAD+ oxidoreductase (EC 1.1.1.1), encoded by NP_414890.1 or NP_415141.1 or NP_415757.1 or NP_415995.4 or NP_416948.4 or NP_417279.2 or YP_026233.1.
- NAD + Glycerol ⇌ H+ + NADH + D-Glyceraldehyde in the cytosol. Glycerol:NAD+ oxidoreductase (EC 1.1.1.1), encoded by NP_414743.1 or NP_414890.1 or NP_414953.2 or NP_415141.1 or NP_415757.1 or NP_415995.4 or NP_416295.1 or NP_416948.4 or NP_417279.2 or NP_417474.1 or NP_417485.4 or YP_026233.1.
- NAD + CoA + Butanal ⇌ H+ + NADH + Butyryl-CoA in the cytosol. butanal:NAD+ oxidoreductase (CoA-acylating) (EC 1.2.1.10), encoded by NP_414885.1 or NP_415757.1 or NP_416950.1.
- NAD + Retinol ⇌ H+ + NADH + Retinal in the cytosol. Retinol:NAD+ oxidoreductase (EC 1.1.1.1), encoded by NP_414890.1 or NP_415141.1 or NP_415757.1 or NP_415995.4 or NP_416948.4 or NP_417279.2 or YP_026233.1.
- NADH + Mevaldate → NAD + Mevalonic acid in the cytosol. (R)-Mevalonate:NAD+ oxidoreductase (EC 1.1.1.1), encoded by NP_414890.1 or NP_415141.1 or NP_415757.1 or NP_415995.4 or NP_416948.4 or NP_417279.2 or YP_026233.1.
- H+ + NADH + Propanal ⇌ NAD + Optal in the cytosol. Propane-1,3-diol:NAD+ 1-oxidoreductase (EC 1.1.1.1), encoded by NP_414890.1 or NP_415141.1 or NP_415757.1 or NP_415995.4 or NP_416948.4 or NP_417279.2 or YP_026233.1.
- NAD + 2-phenylethanol ⇌ H+ + NADH + alpha-Tolualdehyde in the cytosol. Phenylethylalcohol:NAD+ oxidoreductase (EC 1.1.1.1), encoded by NP_414890.1 or NP_415141.1 or NP_415757.1 or NP_415995.4 or NP_416948.4 or NP_417279.2 or YP_026233.1.
- NAD + Tyrosol ⇌ H+ + NADH + 4-Hydroxyphenylacetaldehyde in the cytosol. 4-Hydroxyphenylethanol:NAD+ oxidoreductase (EC 1.1.1.1), encoded by NP_414890.1 or NP_415141.1 or NP_415757.1 or NP_415995.4 or NP_416948.4 or NP_417279.2 or YP_026233.1.
- NAD + 5beta-Cholestane-3alpha,7alpha,26-triol ⇌ H+ + NADH + 3alpha,7alpha-Dihydroxy-5beta-cholestan-26-al in the cytosol. rxn03282 (EC 1.1.1.1), encoded by NP_414890.1 or NP_415141.1 or NP_415757.1 or NP_415995.4 or NP_416948.4 or NP_417279.2 or YP_026233.1.
- NAD + 3,4-Dihydroxyphenylethyleneglycol ⇌ H+ + NADH + 3,4-Dihydroxymandelaldehyde in the cytosol. 3,4-Dihydroxyphenylethyleneglycol:NAD+ oxidoreductase (EC 1.1.1.1), encoded by NP_414890.1 or NP_415141.1 or NP_415757.1 or NP_415995.4 or NP_416948.4 or NP_417279.2 or YP_026233.1.
- NAD + Isoamyl alcohol ⇌ H+ + NADH + 3-Methylbutanal in the cytosol. 3-Methylbutanol:NAD(P) oxidoreductase (EC 1.1.1.1), encoded by NP_414890.1 or NP_415141.1 or NP_415757.1 or NP_415995.4 or NP_416948.4 or NP_417279.2 or YP_026233.1.
- NAD + 1-Naphthalenemethanol ⇌ H+ + NADH + 1-Naphthaldehyde in the cytosol. 1-hydroxymethylnaphthalene:NAD+ oxidoreductase (EC 1.1.1.1), encoded by NP_414890.1 or NP_415141.1 or NP_415757.1 or NP_415995.4 or NP_416948.4 or NP_417279.2 or YP_026233.1.
- NAD + (2-Naphthyl)methanol ⇌ H+ + NADH + 2-Naphthaldehyde in the cytosol. (2-naphthyl)methanol:NAD+ oxidoreductase (EC 1.1.1.1), encoded by NP_414890.1 or NP_415141.1 or NP_415757.1 or NP_415995.4 or NP_416948.4 or NP_417279.2 or YP_026233.1.
- CoA + 2-Oxobutyrate → Formate + Propionyl-CoA in the cytosol. propanoyl-CoA:formate C-propanoyltransferase (EC 2.3.1.-, 2.3.1.54), encoded by NP_415423.1 or YP_026205.1.
- H+ + NADH + Chloral hydrate → H2O + NAD + Trichloroethanol in the cytosol. Trichloroethanol:NAD+ oxidoreductase (EC 1.1.1.1), encoded by NP_414890.1 or NP_415141.1 or NP_415757.1 or NP_415995.4 or NP_416948.4 or NP_417279.2 or YP_026233.1.
- H+ + NADH + Aldophosphamide ⇌ NAD + Alcophosphamide in the cytosol. alcophosphamide:NAD+ oxidoreductase (EC 1.1.1.1), encoded by NP_414890.1 or NP_415141.1 or NP_415757.1 or NP_415995.4 or NP_416948.4 or NP_417279.2 or YP_026233.1.
- NAD + 2-Phenyl-1,3-propanediol monocarbamate ⇌ H+ + NADH + 3-Carbamoyl-2-phenylpropionaldehyde in the cytosol. 2-phenyl-1,3-propanediol monocarbamate:NAD+ oxidoreductase (EC 1.1.1.1), encoded by NP_414890.1 or NP_415141.1 or NP_415757.1 or NP_415995.4 or NP_416948.4 or NP_417279.2 or YP_026233.1.
- NAD + 4-Hydroxy-5-phenyltetrahydro-1,3-oxazin-2-one ⇌ H+ + NADH + 5-Phenyl-1,3-oxazinane-2,4-dione in the cytosol. 4-hydroxy-5-phenyltetrahydro-1,3-oxazin-2-one:NAD+ oxidoreductase (EC 1.1.1.1), encoded by NP_414890.1 or NP_415141.1 or NP_415757.1 or NP_415995.4 or NP_416948.4 or NP_417279.2 or YP_026233.1.
- NAD + trans-3-Chloro-2-propene-1-ol ⇌ H+ + NADH + 3-Chloroallyl aldehyde in the cytosol. trans-3-Chloro-2-propene-1-ol:NAD+ oxidoreductase (EC 1.1.1.1), encoded by NP_414890.1 or NP_415141.1 or NP_415757.1 or NP_415995.4 or NP_416948.4 or NP_417279.2 or YP_026233.1.
- NAD + cis-3-Chloro-2-propene-1-ol ⇌ H+ + NADH + cis-3-Chloroallyl aldehyde in the cytosol. cis-3-Chloro-2-propene-1-ol:NAD+ oxidoreductase (EC 1.1.1.1), encoded by NP_414890.1 or NP_415141.1 or NP_415757.1 or NP_415995.4 or NP_416948.4 or NP_417279.2 or YP_026233.1.

Genes: NP_415344.1, NP_415423.1, NP_418386.1, YP_026205.1, NP_414885.1, NP_415757.1, NP_416950.1, NP_414890.1, NP_415141.1, NP_415995.4, NP_416948.4, NP_417279.2, YP_026233.1, NP_414743.1, NP_414953.2, NP_416295.1, NP_417474.1, NP_417485.4